One subsystem of minimal_trustworthy_baseline_v2_T0 (nk17111025-hub/ATCC23270-GEM), a genome-scale metabolic model of an organism or community that the file does not name: 8 reactions.
The model file names no subsystems; reactions are grouped by the subsystem or pathway that their identifiers have in BiGG, VMH, KEGG or MetaCyc, so a group may be only a fragment of its pathway.

- H2O + D-Glucono-1,5-lactone_6-phosphate <=> H+ + 6-Phospho-D-gluconate in the cytoplasm. 6-phosphogluconolactonase (EC 3.1.1.31), no gene assigned.
- H+ + NADPH + D-Glucono-1,5-lactone_6-phosphate <=> NADP + beta-D-Glucose_6-phosphate in the cytoplasm. glucose 6-phosphate dehydrogenase, no gene assigned.
- D-Erythrose_4-phosphate + Glycerone_phosphate <=> Sedoheptulose_1,7-bisphosphate in the cytoplasm. Sedoheptulose 1,7-bisphosphate D-glyceraldehyde-3-phosphate-lyase (EC 4.1.2, 4.1.2.13), no gene assigned.
- D-Ribulose_5-phosphate <=> D-Xylulose_5-phosphate in the cytoplasm. ribulose 5-phosphate 3-epimerase (EC 5.1.3.1), no gene assigned.
- D-Erythrose_4-phosphate + D-Xylulose_5-phosphate <=> D-Glyceraldehyde_3-phosphate + beta-D-Fructose_6-phosphate in the cytoplasm. transketolase (EC 2.2.1.1), no gene assigned.
- D-Glyceraldehyde_3-phosphate + Sedoheptulose_7-phosphate <=> D-Erythrose_4-phosphate + beta-D-Fructose_6-phosphate in the cytoplasm. transaldolase (EC 2.2.1.2), no gene assigned.
- D-Glyceraldehyde_3-phosphate + Sedoheptulose_7-phosphate <=> D-Ribose_5-phosphate + D-Xylulose_5-phosphate in the cytoplasm. transketolase (EC 2.2.1.1), no gene assigned.
- D-Ribose_5-phosphate => D-Ribulose_5-phosphate in the cytoplasm. ribose-5-phosphate isomerase (EC 5.3.1.6), no gene assigned.

Subsystem: Pentose phosphate pathway